1199191.3 (emmamglass/PATHGENN): Methane metabolism
Organism: Legionella pneumophila subsp. pneumophila str. Thunder Bay
6 reactions and 7 genes.
The model file names no subsystems; reactions are grouped by the subsystem or pathway that their identifiers have in BiGG, VMH, KEGG or MetaCyc, so a group may be only a fragment of its pathway.
Gene identifiers with a prefix, such as nwa:Nwat_2963, appear to be sequence matches in KEGG and can belong to other species.

reaction | equation | compartment | EC | gene rule | PMID
Methylamine:L-glutamate N-methyltransferase | L-Glutamate + Methanamine <-> N-Methyl-L-glutamate + NH3 | cytosol | 2.1.1.21 | nwa:Nwat_2963 or spl:Spea_3227 | -
Fructose-Bisphosphate Aldolase, Putative | Glyceraldehyde3-phosphate + Glycerone-phosphate <-> D-fructose-1,6-bisphosphate | cytosol | 4.1.2.13 | lpn:lpg0470 | -
Phosphofructokinase | D-fructose-6-phosphate + ATP <-> ADP + H+ + D-fructose-1,6-bisphosphate | cytosol | 2.7.1.11 | lpn:lpg1913 | -
L-glutamate:coenzyme gamma-F420-2 (ADP-forming) | Coenzyme F420 + ATP + L-Glutamate -> 5-O-({[(2S)-1-{[(1S)-1-carboxylato-4-{[(1S)-1-carboxylato-4-{[(1S)-1,3-dicarboxylatopropyl]amino}-4-oxobutyl]amino}-4-oxobutyl]amino}-1-oxopropan-2-yl]oxy}phosphinato)-1-deoxy-1-(8-hydroxy-2,4-dioxo-2H-pyrimido[4,5-b]quinolin-3-id-10(4H)-yl)-D-ribitol + ADP + Phosphate + H+ | cytosol | 6.3.2.32 | fpl:Ferp_2172 | -
Formate dehydrogenase (NADP+) | NADP + Formate -> NADPH + CO2 | cytosol | 1.17.1.10, 1.2.1.43 | dbr:Deba_1743 | -
5,10-methylenetetrahydromethanopterin:glycine hydroxymethyltransferase | H4MPT + L-Serine <-> 5,10-Methylenetetrahydromethanopterin + H2O + Glycine | cytosol | 2.1.2.-, 2.1.2.1 | lph:LPV_0849 | -

Genes: nwa:Nwat_2963, spl:Spea_3227, lpn:lpg0470, lpn:lpg1913, fpl:Ferp_2172, dbr:Deba_1743, lph:LPV_0849